A KEGG organism pathway
Organism: Leisingera caerulea (Prokaryotes > Bacteria > Alphaproteobacteria > Leisingera)
Projected from a reference pathway through KEGG orthologs, so not all of it need apply to this organism.

Reactions:
  Sulfate => Adenylyl sulfate. ATP + Sulfate <=> Diphosphate + Adenylyl sulfate (R00529, EC 2.7.7.4). Catalysed by sulfate adenylyltransferase: K3721_04725.
  3'-Phosphoadenylyl sulfate => Sulfite. Thioredoxin + 3'-Phosphoadenylyl sulfate <=> Thioredoxin disulfide + Sulfite + Adenosine 3',5'-bisphosphate (R02021, EC 1.8.4.8). Catalysed by phosphoadenosine phosphosulfate reductase: K3721_10725.
  Sulfite => Hydrogen sulfide. Hydrogen sulfide + 3 NADP+ + 3 H2O <=> Sulfite + 3 NADPH + 3 H+ (R00858, EC 1.8.1.2). Catalysed by sulfite reductase (NADPH) hemoprotein beta-component: K3721_10720.
  Thiosulfate => Sulfate. Thiosulfate + 5 H2O + 8 Ferricytochrome c <=> 2 Sulfate + 8 Ferrocytochrome c + 10 H+ (R10151). Catalysed by L-cysteine S-thiosulfotransferase: soxA (K3721_06910); L-cysteine S-thiosulfotransferase: soxX (K3721_06895); S-sulfosulfanyl-L-cysteine sulfohydrolase: soxB (K3721_06915); sulfane dehydrogenase subunit SoxC: soxC (K3721_04585), soxC (K3721_06920); sulfur-oxidizing protein SoxY: soxY (K3721_06900); sulfur-oxidizing protein SoxZ: soxZ (K3721_06905); S-disulfanyl-L-cysteine oxidoreductase SoxD: K3721_04580, K3721_06925.
  Hydrogen sulfide => L-Cysteine. O-Acetyl-L-serine + Hydrogen sulfide <=> L-Cysteine + Acetate (R00897, EC 2.5.1.47). Catalysed by cysteine synthase: K3721_07780.

Name of this pathway: Sulfur cycle - Leisingera caerulea
KEGG pathway lcae01320
Class: Pathway map

Modules complete in this genome:
  Cysteine biosynthesis, serine => cysteine (M00021)
  Sulfur oxidation, SOX system, thiosulfate => sulfate (M00595)
